BY (cumbof/muODE): hypotaurine degradation
Organism: an organism or community that the file does not name
25 reactions.

- H2O + NADP + 2,5-Dioxopentanoate ⇌ 2 H+ + NADPH + 2-Oxoglutarate in the cytosol. 2,5-dioxopentanoate:NADP+ 5-oxidoreductase (EC 1.2.1.3), no gene assigned.
- H2O + NAD + Acetaldehyde → 2 H+ + NADH + Acetate in the cytosol. Acetaldehyde:NAD+ oxidoreductase (EC 1.2.1.3), no gene assigned.
- 2 H+ + NADH + beta-Alanine ⇌ H2O + NAD + 3-Aminopropanal in the cytosol. 3-aminopropanal:NAD+ oxidoreductase (EC 1.2.1.3), no gene assigned.
- H2O + NAD + D-Glyceraldehyde → 2 H+ + NADH + Glycerate in the cytosol. D-Glyceraldehyde:NAD+ oxidoreductase (EC 1.2.1.3), no gene assigned.
- H2O + NADP + 4-Aminobutanal → 2 H+ + NADPH + GABA in the cytosol. 4-Aminobutyraldehyde:NAD+ oxidoreductase (EC 1.2.1.3), no gene assigned.
- H2O + NAD + 4-Aminobutanal → 2 H+ + NADH + GABA in the cytosol. 4-aminobutanal:NAD+ 1-oxidoreductase (EC 1.2.1.3), no gene assigned.
- H2O + NAD + Indoleacetaldehyde ⇌ 2 H+ + NADH + Indoleacetate in the cytosol. Indole-3-acetaldehyde:NAD+ oxidoreductase (EC 1.2.1.3), no gene assigned.
- H2O + NAD + 2-Propyn-1-al ⇌ 2 H+ + NADH + Propynoate in the cytosol. 2-Propyn-1-al:NAD+ oxidoreductase (EC 1.2.1.3), no gene assigned.
- 2 H2O + NAD + Glucurone → 3 H+ + NADH + D-Glucarate in the cytosol. D-Glucuronolactone:NAD+ oxidoreductase (EC 1.2.1.3), no gene assigned.
- H2O + NAD + 4-Trimethylammoniobutanal ⇌ 2 H+ + NADH + gamma-butyrobetaine in the cytosol. 4-Trimethylammoniobutanal:NAD+ 1-oxidoreductase (EC 1.2.1.3), no gene assigned.
- H2O + NAD + Protocatechuatealdehyde ⇌ 2 H+ + NADH + Homoprotocatechuate in the cytosol. 3,4-Dihydroxyphenylacetaldehyde:NAD+ oxidoreductase (EC 1.2.1.3), no gene assigned.
- H2O + NAD + 3-Oxo-2-methylpropanoate ⇌ 2 H+ + NADH + Methylmalonate in the cytosol. (S)-Methylmalonate semialdehyde:NAD+ oxidoreductase (EC 1.2.1.3), no gene assigned.
- H2O + NAD + Imidazole acetaldehyde ⇌ 2 H+ + NADH + 4-Imidazoleacetate in the cytosol. Imidazole acetaldehyde:NAD+ oxidoreductase (EC 1.2.1.3), no gene assigned.
- H2O + NAD + 3alpha,7alpha-Dihydroxy-5beta-cholestan-26-al ⇌ 2 H+ + NADH + 3alpha,7alpha-Dihydroxy-5beta-cholestanate in the cytosol. 3alpha,7alpha-Dihydroxy-5beta-cholestan-26-al:NAD+ oxidoreductase (EC 1.2.1.3), no gene assigned.
- H2O + NAD + 3,4-Dihydroxymandelaldehyde ⇌ 2 H+ + NADH + Dihydroxymandelic acid in the cytosol. 3,4-Dihydroxymandelaldehyde:NAD+ oxidoreductase (EC 1.2.1.3), no gene assigned.
- H2O + NAD + 3-Methoxy-4-hydroxyphenylglycolaldehyde ⇌ 2 H+ + NADH + Vanillylmandelic acid in the cytosol. 3-Methoxy-4-hydroxyphenylglycolaldehyde:NAD+ oxidoreductase (EC 1.2.1.3), no gene assigned.
- H2O + NAD + 5-Hydroxyindoleacetaldehyde ⇌ 2 H+ + NADH + 5-Hydroxyindoleacetate in the cytosol. 5-Hydroxyindoleacetaldehyde:NAD+ oxidoreductase (EC 1.2.1.3), no gene assigned.
- H2O + NAD + N4-Acetylaminobutanal ⇌ 2 H+ + NADH + 4-Acetamidobutanoate in the cytosol. N4-Acetylaminobutanal:NAD+ oxidoreductase (EC 1.2.1.3), no gene assigned.
- H2O + NAD + 2-Chloroethanal ⇌ 2 H+ + NADH + Chloroacetic acid in the cytosol. Chloroacetaldehyde:NAD+ oxidoreductase (EC 1.2.1.3), no gene assigned.
- H2O + NAD + Perillaldehyde ⇌ 2 H+ + NADH + Perillic acid in the cytosol. Aldehyde:NAD+ oxidoreductase (EC 1.2.1.3), no gene assigned.
- H2O + NAD + octanal ⇌ 2 H+ + NADH + octanoate in the cytosol. 1-octanal dehydrogenase (NAD+) (EC 1.2.1.3), no gene assigned.
- H2O + NAD + 1-Octanal ⇌ 2 H+ + NADH + octanoate in the cytosol. fatty aldehyde dehydrogenase (EC 1.2.1.3), no gene assigned.
- H2O + NADP + Acetaldehyde → 2 H+ + NADPH + Acetate in the cytosol. aldehyde dehydrogenase, putative / antiquitin, putative (EC 1.2.1.3), no gene assigned.
- H2O + NAD + 3-Butyn-1-al ⇌ 2 H+ + NADH + 3-Butynoate in the cytosol. 3-Butyn-1-al:NAD+ oxidoreductase (EC 1.2.1.3), no gene assigned.
- H2O + NAD + 2-Oxopropanal → 2 H+ + Pyruvate + NADH in the cytosol. ALDEHYDE DEHYDROGENASE (EC 1.2.1.3), no gene assigned.